# Biosynthesis of cofactors - Devosia neptuniae
KEGG pathway dnp01240
Organism: Devosia neptuniae (Prokaryotes > Bacteria > Alphaproteobacteria > Devosia)
Genes are placed on KEGG's reference pathway by orthology. The organism may not use every step.
Class: Pathway map

Cobalamin biosynthesis, aerobic, uroporphyrinogen III => precorrin 2 => cobyrinate a,c-diamide (module M00925, complete in this genome)
1. Uroporphyrinogen III => Precorrin 2. 2 S-Adenosyl-L-methionine + Uroporphyrinogen III <=> 2 S-Adenosyl-L-homocysteine + Precorrin 2 (R03194, EC 2.1.1.107). Catalysed by uroporphyrin-III C-methyltransferase / precorrin-2 dehydrogenase / sirohydrochlorin ferrochelatase: cysG (N8A98_05610), cysG (N8A98_16610); uroporphyrin-III C-methyltransferase: cobA (N8A98_04705).
2. Precorrin 2 => Precorrin 3A. S-Adenosyl-L-methionine + Precorrin 2 <=> S-Adenosyl-L-homocysteine + Precorrin 3A + H+ (R03948, EC 2.1.1.130). Catalysed by precorrin-2/cobalt-factor-2 C20-methyltransferase: N8A98_03000.
3. Precorrin 3A => Precorrin 3B. Precorrin 3A + Oxygen + NADH + H+ <=> Precorrin 3B + NAD+ + H2O (R05217, EC 1.14.13.83). Catalysed by precorrin-3B synthase: cobG (N8A98_02990).
4. Precorrin 3B => Precorrin 4. S-Adenosyl-L-methionine + Precorrin 3B <=> S-Adenosyl-L-homocysteine + Precorrin 4 (R05180, EC 2.1.1.131). Catalysed by precorrin-3B C17-methyltransferase / cobalt-factor III methyltransferase: N8A98_03005, N8A98_04715.
5. Precorrin 4 => Precorrin 5. S-Adenosyl-L-methionine + Precorrin 4 <=> S-Adenosyl-L-homocysteine + Precorrin 5 (R05181, EC 2.1.1.133). Catalysed by precorrin-4/cobalt-precorrin-4 C11-methyltransferase: cobM (N8A98_03015).
6. Precorrin 5 => Precorrin 6X. Precorrin 6X + Acetate + S-Adenosyl-L-homocysteine <=> Precorrin 5 + S-Adenosyl-L-methionine + H2O (R05219, EC 2.1.1.152). Catalysed by precorrin-6A synthase: cobF (N8A98_02985).
7. Precorrin 6X => Precorrin 6Y. Precorrin 6Y + NADP+ <=> Precorrin 6X + NADPH + H+ (R05150, EC 1.3.1.54). Catalysed by precorrin-6A/cobalt-precorrin-6A reductase: N8A98_04710.
8. Precorrin 6Y => Precorrin 8X. 2 S-Adenosyl-L-methionine + Precorrin 6Y <=> 2 S-Adenosyl-L-homocysteine + Precorrin 8X + CO2 (R05149, EC 2.1.1.132). Catalysed by precorrin-6B C5,15-methyltransferase / cobalt-precorrin-6B C5,C15-methyltransferase: cbiE (N8A98_03010).
9. Precorrin 8X <=> Hydrogenobyrinate (R05177, EC 5.4.99.61). Catalysed by precorrin-8X/cobalt-precorrin-8 methylmutase: N8A98_02995.
10. Hydrogenobyrinate => Hydrogenobyrinate a,c diamide. Hydrogenobyrinate + 2 L-Glutamine + 2 ATP + 2 H2O <=> Hydrogenobyrinate a,c diamide + 2 Orthophosphate + 2 L-Glutamate + 2 ADP (R05224, EC 6.3.5.9). Catalysed by cobyrinic acid a,c-diamide synthase: N8A98_04700.
11. Hydrogenobyrinate a,c diamide => Cob(II)yrinate a,c diamide. Hydrogenobyrinate a,c diamide + Cobalt ion + ATP + H2O <=> Cob(II)yrinate a,c diamide + Orthophosphate + ADP + H+ (R05227, EC 6.6.1.2). Catalysed by cobaltochelatase CobN: cobN (N8A98_04740); cobaltochelatase CobS: cobS (N8A98_11075); cobaltochelatase CobT: cobT (N8A98_11085).

Pyrimidine ribonucleotide biosynthesis, UMP => UDP/UTP,CDP/CTP (module M00052, complete in this genome)
1. UMP <=> UDP. ATP + UMP <=> ADP + UDP (R00158, EC 2.7.4.22). Catalysed by uridylate kinase: pyrH (N8A98_20375).
2. UDP <=> UTP. ATP + UDP <=> ADP + UTP (R00156, EC 2.7.4.6). Catalysed by nucleoside-diphosphate kinase: ndk (N8A98_21955).
3. UTP => CTP. ATP + UTP + Ammonia <=> ADP + Orthophosphate + CTP (R00571, EC 6.3.4.2). Catalysed by CTP synthase: N8A98_20230. Alternatively: ATP + UTP + L-Glutamine + H2O <=> ADP + Orthophosphate + CTP + L-Glutamate (R00573, EC 6.3.4.2). Catalysed by CTP synthase: N8A98_20230.
4. CTP <=> CDP. ATP + CDP <=> ADP + CTP (R00570, EC 2.7.4.6). Catalysed by nucleoside-diphosphate kinase: ndk.

NAD biosynthesis, aspartate => quinolinate => NAD (module M00115, complete in this genome)
1. L-Aspartate => Iminoaspartate. L-Aspartate + Oxygen <=> Iminoaspartate + Hydrogen peroxide (R00481, EC 1.4.3.16). Catalysed by L-aspartate oxidase: N8A98_11615.
2. Iminoaspartate => Quinolinate. Quinolinate + 2 H2O + Orthophosphate <=> Iminoaspartate + Glycerone phosphate (R04292, EC 2.5.1.72). Catalysed by quinolinate synthase: nadA (N8A98_11605).
3. Quinolinate => Nicotinate D-ribonucleotide. Nicotinate D-ribonucleotide + Diphosphate + CO2 <=> Quinolinate + 5-Phospho-alpha-D-ribose 1-diphosphate (R03348, EC 2.4.2.19). Catalysed by nicotinate-nucleotide pyrophosphorylase (carboxylating): nadC (N8A98_23025).
4. Nicotinate D-ribonucleotide => Deamino-NAD+. ATP + Nicotinate D-ribonucleotide <=> Diphosphate + Deamino-NAD+ (R03005, EC 2.7.7.18). Catalysed by nicotinate-nucleotide adenylyltransferase: N8A98_10240.
5. Deamino-NAD+ => NAD+. ATP + Deamino-NAD+ + Ammonia <=> AMP + Diphosphate + NAD+ (R00189, EC 6.3.1.5). Catalysed by NAD+ synthase: N8A98_23130.

Coenzyme A biosynthesis, pantothenate => CoA (module M00120, complete in this genome)
1. Pantothenate => D-4'-Phosphopantothenate. ATP + Pantothenate <=> ADP + D-4'-Phosphopantothenate (R03018, EC 2.7.1.33). Catalysed by type I pantothenate kinase: coaA (N8A98_09405).
2. D-4'-Phosphopantothenate => (R)-4'-Phosphopantothenoyl-L-cysteine. CTP + D-4'-Phosphopantothenate + L-Cysteine <=> CMP + Diphosphate + (R)-4'-Phosphopantothenoyl-L-cysteine (R04231, EC 6.3.2.5). Catalysed by phosphopantothenoylcysteine decarboxylase / phosphopantothenate---cysteine ligase: coaBC (N8A98_07790).
3. (R)-4'-Phosphopantothenoyl-L-cysteine => Pantetheine 4'-phosphate. (R)-4'-Phosphopantothenoyl-L-cysteine <=> Pantetheine 4'-phosphate + CO2 (R03269, EC 4.1.1.36). Catalysed by phosphopantothenoylcysteine decarboxylase / phosphopantothenate---cysteine ligase: coaBC.
4. Pantetheine 4'-phosphate => Dephospho-CoA. ATP + Pantetheine 4'-phosphate <=> Diphosphate + Dephospho-CoA (R03035, EC 2.7.7.3). Catalysed by pantetheine-phosphate adenylyltransferase: coaD (N8A98_19040).
5. Dephospho-CoA => CoA. ATP + Dephospho-CoA <=> ADP + CoA (R00130, EC 2.7.1.24). Catalysed by dephospho-CoA kinase: coaE (N8A98_09490).

Molybdenum cofactor biosynthesis, GTP => molybdenum cofactor (module M00880, complete in this genome)
1. GTP => (8S)-3',8-Cyclo-7,8-dihydroguanosine 5'-triphosphate. GTP + S-Adenosyl-L-methionine + Reduced acceptor <=> (8S)-3',8-Cyclo-7,8-dihydroguanosine 5'-triphosphate + 5'-Deoxyadenosine + L-Methionine + Acceptor (R09394, EC 4.1.99.22). Catalysed by GTP 3',8-cyclase: moaA (N8A98_23165).
2. (8S)-3',8-Cyclo-7,8-dihydroguanosine 5'-triphosphate => Precursor Z. (8S)-3',8-Cyclo-7,8-dihydroguanosine 5'-triphosphate + H2O <=> Precursor Z + Diphosphate (R11372, EC 4.6.1.17). Catalysed by cyclic pyranopterin monophosphate synthase: moaC (N8A98_20270).
3. Precursor Z => Molybdopterin. Precursor Z + 2 Thiocarboxy-[sulfur-carrier protein] <=> Molybdopterin + 2 Sulfur-carrier protein (R09395, EC 2.8.1.12). Catalysed by molybdopterin synthase catalytic subunit: N8A98_14980.
4. Molybdopterin => Adenylated molybdopterin. ATP + Molybdopterin <=> Diphosphate + Adenylated molybdopterin (R09726, EC 2.7.7.75). Catalysed by molybdopterin adenylyltransferase: moaB (N8A98_04315).
5. Adenylated molybdopterin => Molybdoenzyme molybdenum cofactor. Adenylated molybdopterin + Molybdate <=> Molybdoenzyme molybdenum cofactor + AMP + H2O (R09735, EC 2.10.1.1). Catalysed by molybdopterin molybdotransferase: N8A98_20275.

Adenine ribonucleotide biosynthesis, IMP => ADP,ATP (module M00049, complete in this genome)
1. IMP => N6-(1,2-Dicarboxyethyl)-AMP. GTP + IMP + L-Aspartate <=> GDP + Orthophosphate + N6-(1,2-Dicarboxyethyl)-AMP (R01135, EC 6.3.4.4). Catalysed by adenylosuccinate synthase: N8A98_13110.
2. N6-(1,2-Dicarboxyethyl)-AMP => AMP. N6-(1,2-Dicarboxyethyl)-AMP <=> Fumarate + AMP (R01083, EC 4.3.2.2). Catalysed by adenylosuccinate lyase: purB (N8A98_17155).
3. AMP => ADP. ATP + AMP <=> 2 ADP (R00127, EC 2.7.4.3). Catalysed by adenylate kinase: N8A98_18430.
4. ADP => ATP. ATP + NDP <=> ADP + Nucleoside triphosphate (R00331, EC 2.7.4.6). Catalysed by nucleoside-diphosphate kinase: ndk.

Lipoic acid biosynthesis, plants and bacteria, octanoyl-ACP => dihydrolipoyl-E2/H (module M00881, complete in this genome)
1. Octanoyl-[acp] => [Lipoyl-carrier protein E2]-N6-octanoyl-L-lysine. Octanoyl-[acp] + Lipoyl-carrier protein E2 <=> [Lipoyl-carrier protein E2]-N6-octanoyl-L-lysine + Acyl-carrier protein (R12427, EC 2.3.1.181). Catalysed by lipoyl(octanoyl) transferase: lipB (N8A98_18550).
2. [Lipoyl-carrier protein E2]-N6-octanoyl-L-lysine => Enzyme N6-(dihydrolipoyl)lysine. [Lipoyl-carrier protein E2]-N6-octanoyl-L-lysine + [Fe-S] cluster scaffold protein carrying a [4Fe-4S]2+ cluster + 2 S-Adenosyl-L-methionine + 2 Reduced [2Fe-2S] ferredoxin + 8 H+ <=> Enzyme N6-(dihydrolipoyl)lysine + [Fe-S] cluster scaffold protein + 2 Hydrogen sulfide + 4 Fe2+ + 2 L-Methionine + 2 5'-Deoxyadenosine + 2 Oxidized [2Fe-2S] ferredoxin (R12423, EC 2.8.1.8). Catalysed by lipoyl synthase: lipA (N8A98_19200).
3. From the substrate of step 1: Octanoyl-[acp] => [Glycine cleavage system H]-N6-octanoyl-L-lysine. Octanoyl-[acp] + Glycine cleavage system H <=> [Glycine cleavage system H]-N6-octanoyl-L-lysine + Acyl-carrier protein (R12428, EC 2.3.1.181). Catalysed by lipoyl(octanoyl) transferase: lipB.
4. [Glycine cleavage system H]-N6-octanoyl-L-lysine => Dihydrolipoylprotein. [Glycine cleavage system H]-N6-octanoyl-L-lysine + [Fe-S] cluster scaffold protein carrying a [4Fe-4S]2+ cluster + 2 S-Adenosyl-L-methionine + 2 Reduced [2Fe-2S] ferredoxin + 8 H+ <=> Dihydrolipoylprotein + [Fe-S] cluster scaffold protein + 2 Hydrogen sulfide + 4 Fe2+ + 2 L-Methionine + 2 5'-Deoxyadenosine + 2 Oxidized [2Fe-2S] ferredoxin (R12424, EC 2.8.1.8). Catalysed by lipoyl synthase: lipA.

Glutathione biosynthesis, glutamate => glutathione (module M00118, complete in this genome)
1. L-Glutamate => gamma-L-Glutamyl-L-cysteine. ATP + L-Glutamate + L-Cysteine <=> ADP + Orthophosphate + gamma-L-Glutamyl-L-cysteine (R00894, EC 6.3.2.2). Catalysed by glutamate---cysteine ligase: N8A98_04610.
2. gamma-L-Glutamyl-L-cysteine => Glutathione. ATP + gamma-L-Glutamyl-L-cysteine + Glycine <=> ADP + Orthophosphate + Glutathione (R00497, EC 6.3.2.3). Catalysed by glutathione synthase: N8A98_03215, gshB (N8A98_09260).

Cobalamin biosynthesis, anaerobic, uroporphyrinogen III => sirohydrochlorin => cobyrinate a,c-diamide (module M00924, partly present)
1. Uroporphyrinogen III => Precorrin 2. Reaction R03194 (cysG, cobA), as in step 1 of module M00925.
2. Precorrin 2 => Sirohydrochlorin. Precorrin 2 + NAD+ <=> Sirohydrochlorin + NADH + H+ (R03947, EC 1.3.1.76). Catalysed by uroporphyrin-III C-methyltransferase / precorrin-2 dehydrogenase / sirohydrochlorin ferrochelatase: cysG.
3. Sirohydrochlorin => Cobalt-sirohydrochlorin. Reaction R05807. No gene is listed for this step.
4. Cobalt-sirohydrochlorin => Cobalt-factor III. Cobalt-sirohydrochlorin + S-Adenosyl-L-methionine <=> Cobalt-factor III + S-Adenosyl-L-homocysteine (R05808, EC 2.1.1.151). Catalysed by precorrin-2/cobalt-factor-2 C20-methyltransferase: N8A98_03000.
5. Cobalt-factor III => Cobalt-precorrin 4. S-Adenosyl-L-methionine + Cobalt-factor III + Reduced acceptor <=> S-Adenosyl-L-homocysteine + Cobalt-precorrin 4 + Acceptor (R11580, EC 2.1.1.272). Catalysed by precorrin-3B C17-methyltransferase / cobalt-factor III methyltransferase: N8A98_03005, N8A98_04715.
6. Cobalt-precorrin 4 => Cobalt-precorrin 5A. Cobalt-precorrin 4 + S-Adenosyl-L-methionine <=> Cobalt-precorrin 5A + S-Adenosyl-L-homocysteine (R05810, EC 2.1.1.271). Catalysed by precorrin-4/cobalt-precorrin-4 C11-methyltransferase: cobM.
7. Cobalt-precorrin 5A => Cobalt-precorrin 5B. Reaction R07772. No gene is listed for this step.
8. Cobalt-precorrin 5B => Cobalt-precorrin 6. Reaction R07773. No gene is listed for this step.
9. Cobalt-precorrin 6 => Cobalt-dihydro-precorrin 6. Cobalt-precorrin 6 + NADH + H+ <=> Cobalt-dihydro-precorrin 6 + NAD+ (R05812, EC 1.3.1.106). Catalysed by precorrin-6A/cobalt-precorrin-6A reductase: N8A98_04710.
10. Cobalt-dihydro-precorrin 6 => Cobalt-precorrin 7. Cobalt-dihydro-precorrin 6 + S-Adenosyl-L-methionine <=> Cobalt-precorrin 7 + S-Adenosyl-L-homocysteine + CO2 (R07774, EC 2.1.1.196). Catalysed by precorrin-6B C5,15-methyltransferase / cobalt-precorrin-6B C5,C15-methyltransferase: cbiE.
11. Cobalt-precorrin 7 => Cobalt-precorrin 8. Cobalt-precorrin 7 + S-Adenosyl-L-methionine <=> Cobalt-precorrin 8 + S-Adenosyl-L-homocysteine (R07775, EC 2.1.1.289). Catalysed by precorrin-6B C5,15-methyltransferase / cobalt-precorrin-6B C5,C15-methyltransferase: cbiE.
12. Cobalt-precorrin 8 <=> Cobyrinate (R05814, EC 5.4.99.60). Catalysed by precorrin-8X/cobalt-precorrin-8 methylmutase: N8A98_02995.
13. Cobyrinate => Cob(II)yrinate a,c diamide. Cobyrinate + 2 L-Glutamine + 2 ATP + 2 H2O <=> Cob(II)yrinate a,c diamide + 2 L-Glutamate + 2 ADP + 2 Orthophosphate (R05815, EC 6.3.5.11). Catalysed by cobyrinic acid a,c-diamide synthase: N8A98_04700.

Heme biosynthesis, plants and bacteria, glutamate => heme (module M00121, partly present)
1. L-Glutamate => L-Glutamyl-tRNA(Glu). tRNA(Glu) + L-Glutamate + ATP <=> L-Glutamyl-tRNA(Glu) + Diphosphate + AMP (R05578, EC 6.1.1.17). Catalysed by glutamyl-tRNA synthetase: gltX (N8A98_20320), gltX (N8A98_23125).
2. L-Glutamyl-tRNA(Glu) => (S)-4-Amino-5-oxopentanoate. Reaction R04109. No gene is listed for this step.
3. (S)-4-Amino-5-oxopentanoate => 5-Aminolevulinate. 5-Aminolevulinate <=> (S)-4-Amino-5-oxopentanoate (R02272, EC 5.4.3.8). Catalysed by glutamate-1-semialdehyde 2,1-aminomutase: N8A98_10360.
4. 5-Aminolevulinate => Porphobilinogen. 2 5-Aminolevulinate <=> Porphobilinogen + 2 H2O (R00036, EC 4.2.1.24). Catalysed by porphobilinogen synthase: hemB (N8A98_21755).
5. Porphobilinogen => Hydroxymethylbilane. 4 Porphobilinogen + H2O <=> Hydroxymethylbilane + 4 Ammonia (R00084, EC 2.5.1.61). Catalysed by hydroxymethylbilane synthase: hemC (N8A98_09885).
6. Hydroxymethylbilane => Uroporphyrinogen III. Hydroxymethylbilane <=> Uroporphyrinogen III + H2O (R03165, EC 4.2.1.75). Catalysed by uroporphyrinogen-III synthase: N8A98_09880.
7. Uroporphyrinogen III => Coproporphyrinogen III. Uroporphyrinogen III <=> Coproporphyrinogen III + 4 CO2 (R03197, EC 4.1.1.37). Catalysed by uroporphyrinogen decarboxylase: hemE (N8A98_09505).
8. Coproporphyrinogen III => Protoporphyrinogen IX. Coproporphyrinogen III + Oxygen <=> Protoporphyrinogen IX + 2 CO2 + 2 H2O (R03220, EC 1.3.3.3). Catalysed by coproporphyrinogen III oxidase: hemF (N8A98_14545).
9. Protoporphyrinogen IX => Protoporphyrin. Protoporphyrinogen IX + 3 Acceptor <=> Protoporphyrin + 3 Reduced acceptor (R12605, EC 1.3.99.-). Catalysed by protoporphyrinogen IX oxidase: N8A98_07430, hemJ (N8A98_09510).
10. Protoporphyrin => Heme. Protoporphyrin + Fe2+ <=> Heme + 2 H+ (R00310, EC 4.98.1.1). Catalysed by protoporphyrin/coproporphyrin ferrochelatase: hemH (N8A98_15050).

Cobalamin biosynthesis, cobyrinate a,c-diamide => cobalamin (module M00122, partly present)
1. Cob(II)yrinate a,c diamide => Adenosyl cobyrinate a,c diamide. 2 ATP + 2 Cob(II)yrinate a,c diamide + [Reduced NADPH---hemoprotein reductase] <=> 2 Triphosphate + 2 Adenosyl cobyrinate a,c diamide + [Oxidized NADPH---hemoprotein reductase] (R12184, EC 2.5.1.17). Catalysed by cob(I)alamin adenosyltransferase: N8A98_10960; cob(I)alamin adenosyltransferase: cobO (N8A98_04730).
2. Adenosyl cobyrinate a,c diamide => Adenosyl cobyrinate hexaamide. Adenosyl cobyrinate a,c diamide + 4 L-Glutamine + 4 ATP + 4 H2O <=> Adenosyl cobyrinate hexaamide + 4 L-Glutamate + 4 Orthophosphate + 4 ADP (R05225, EC 6.3.5.10). Catalysed by adenosylcobyric acid synthase: N8A98_04690.
3. Adenosyl cobyrinate hexaamide => Adenosyl cobinamide. ATP + Adenosyl cobyrinate hexaamide + (R)-1-Aminopropan-2-ol <=> ADP + Orthophosphate + Adenosyl cobinamide (R07302, EC 6.3.1.10). Catalysed by adenosylcobinamide-phosphate synthase: cbiB (N8A98_04685).
4. Adenosyl cobinamide => Adenosyl cobinamide phosphate. Adenosyl cobinamide + ATP <=> Adenosyl cobinamide phosphate + ADP (R05221, EC 2.7.1.156). Catalysed by adenosylcobinamide kinase / adenosylcobinamide-phosphate guanylyltransferase: cobU (N8A98_04680). Alternatively: Adenosyl cobinamide + GTP <=> Adenosyl cobinamide phosphate + GDP (R06558, EC 2.7.1.156). Catalysed by adenosylcobinamide kinase / adenosylcobinamide-phosphate guanylyltransferase: cobU.
  Alternative to steps 3-4: Adenosyl cobyrinate hexaamide => Adenosyl cobinamide phosphate. Adenosyl cobyrinate hexaamide + D-1-Aminopropan-2-ol O-phosphate + ATP <=> Adenosyl cobinamide phosphate + ADP + Orthophosphate (R06529, EC 6.3.1.10). Catalysed by adenosylcobinamide-phosphate synthase: cbiB.
5. Adenosyl cobinamide phosphate => Adenosine-GDP-cobinamide. Adenosyl cobinamide phosphate + GTP <=> Adenosine-GDP-cobinamide + Diphosphate (R05222, EC 2.7.7.62). Catalysed by adenosylcobinamide kinase / adenosylcobinamide-phosphate guanylyltransferase: cobU.
6. New starting compound: Dimethylbenzimidazole => N1-(5-Phospho-alpha-D-ribosyl)-5,6-dimethylbenzimidazole. Nicotinate D-ribonucleotide + Dimethylbenzimidazole <=> Nicotinate + N1-(5-Phospho-alpha-D-ribosyl)-5,6-dimethylbenzimidazole + H+ (R04148, EC 2.4.2.21). Catalysed by nicotinate-nucleotide--dimethylbenzimidazole phosphoribosyltransferase: cobT (N8A98_23190).
7. N1-(5-Phospho-alpha-D-ribosyl)-5,6-dimethylbenzimidazole => alpha-Ribazole. Reaction R04594. No gene is listed for this step.
8. Adenosine-GDP-cobinamide + alpha-Ribazole => Cobamide coenzyme. Cobamide coenzyme + GMP <=> Adenosine-GDP-cobinamide + alpha-Ribazole (R05223, EC 2.7.8.26). Catalysed by adenosylcobinamide-GDP ribazoletransferase: N8A98_23195.

Pimeloyl-ACP biosynthesis, BioC-BioH pathway, malonyl-ACP => pimeloyl-ACP (module M00572, partly present)
1. Malonyl-[acyl-carrier protein] => Malonyl-[acp] methyl ester. Reaction R09543. No gene is listed for this step.
2. Malonyl-[acp] methyl ester => 3-Ketoglutaryl-[acp] methyl ester. Malonyl-[acp] methyl ester + Malonyl-[acyl-carrier protein] <=> 3-Ketoglutaryl-[acp] methyl ester + CO2 + Acyl-carrier protein (R10115, EC 2.3.1.179, 2.3.1.41). Catalysed by 3-oxoacyl-[acyl-carrier-protein] synthase I: fabB (N8A98_08505); 3-oxoacyl-[acyl-carrier-protein] synthase II: fabF (N8A98_16985), fabF (N8A98_22045).
3. 3-Ketoglutaryl-[acp] methyl ester => 3-Hydroxyglutaryl-[acp] methyl ester. 3-Ketoglutaryl-[acp] methyl ester + NADPH + H+ <=> 3-Hydroxyglutaryl-[acp] methyl ester + NADP+ (R10116, EC 1.1.1.100). Catalysed by 3-oxoacyl-[acyl-carrier protein] reductase: N8A98_00835, N8A98_01585, N8A98_03305, N8A98_14775, fabG (N8A98_22055).
4. 3-Hydroxyglutaryl-[acp] methyl ester => Enoylglutaryl-[acp] methyl ester. 3-Hydroxyglutaryl-[acp] methyl ester <=> Enoylglutaryl-[acp] methyl ester + H2O (R10117, EC 4.2.1.59). Catalysed by 3-hydroxyacyl-[acyl-carrier-protein] dehydratase: fabZ (N8A98_20340).
5. Enoylglutaryl-[acp] methyl ester => Glutaryl-[acp] methyl ester. Reaction R10118. No gene is listed for this step.
6. Glutaryl-[acp] methyl ester => 3-Ketopimeloyl-[acp] methyl ester. Glutaryl-[acp] methyl ester + Malonyl-[acyl-carrier protein] <=> 3-Ketopimeloyl-[acp] methyl ester + CO2 + Acyl-carrier protein (R10119, EC 2.3.1.179, 2.3.1.41). Catalysed by 3-oxoacyl-[acyl-carrier-protein] synthase I: fabB; 3-oxoacyl-[acyl-carrier-protein] synthase II: fabF.
7. 3-Ketopimeloyl-[acp] methyl ester => 3-Hydroxypimeloyl-[acp] methyl ester. 3-Ketopimeloyl-[acp] methyl ester + NADPH + H+ <=> 3-Hydroxypimeloyl-[acp] methyl ester + NADP+ (R10120, EC 1.1.1.100). Catalysed by 3-oxoacyl-[acyl-carrier protein] reductase: N8A98_00835, N8A98_01585, N8A98_03305, N8A98_14775, fabG.
8. 3-Hydroxypimeloyl-[acp] methyl ester => Enoylpimeloyl-[acp] methyl ester. 3-Hydroxypimeloyl-[acp] methyl ester <=> Enoylpimeloyl-[acp] methyl ester + H2O (R10121, EC 4.2.1.59). Catalysed by 3-hydroxyacyl-[acyl-carrier-protein] dehydratase: fabZ.
9. Enoylpimeloyl-[acp] methyl ester => Pimeloyl-[acyl-carrier protein] methyl ester. Reaction R10122. No gene is listed for this step.
10. Pimeloyl-[acyl-carrier protein] methyl ester => Pimeloyl-[acyl-carrier protein]. Reaction R09725. No gene is listed for this step.

Ubiquinone biosynthesis, prokaryotes, chorismate (+ polyprenyl-PP) => ubiquinol (module M00117, partly present)
1. Chorismate <=> 4-Hydroxybenzoate. Reaction R01302. No gene is listed for this step.
2. 4-Hydroxybenzoate + all-trans-Polyprenyl diphosphate => 4-Hydroxy-3-polyprenylbenzoate. all-trans-Polyprenyl diphosphate + 4-Hydroxybenzoate <=> 4-Hydroxy-3-polyprenylbenzoate + Diphosphate (R05000, EC 2.5.1.39). Catalysed by 4-hydroxybenzoate polyprenyltransferase: ubiA (N8A98_04600).
3. 4-Hydroxy-3-polyprenylbenzoate => 2-Polyprenylphenol. Reaction R04985. No gene is listed for this step.
4. 2-Polyprenylphenol => 2-Polyprenyl-6-hydroxyphenol. Reaction R08768. No gene is listed for this step.
5. 2-Polyprenyl-6-hydroxyphenol => 2-Polyprenyl-6-methoxyphenol. 2-Polyprenyl-6-hydroxyphenol + S-Adenosyl-L-methionine <=> 2-Polyprenyl-6-methoxyphenol + S-Adenosyl-L-homocysteine (R08769, EC 2.1.1.222). Catalysed by 2-polyprenyl-6-hydroxyphenyl methylase / 3-demethylubiquinone-9 3-methyltransferase: ubiG (N8A98_11195).
6. 2-Polyprenyl-6-methoxyphenol => 2-Methoxy-6-all-trans-polyprenyl-1,4-benzoquinol. 2-Polyprenyl-6-methoxyphenol + Oxygen <=> 2-Methoxy-6-all-trans-polyprenyl-1,4-benzoquinol + H2O (R12658, EC 1.14.13.-). Catalysed by 2-octaprenyl-6-methoxyphenol hydroxylase: N8A98_08365, N8A98_20590.
7. 2-Methoxy-6-all-trans-polyprenyl-1,4-benzoquinol => 5-Methoxy-2-methyl-3-(all-trans-polyprenyl)benzene-1,4-diol. S-Adenosyl-L-methionine + 2-Methoxy-6-all-trans-polyprenyl-1,4-benzoquinol <=> S-Adenosyl-L-homocysteine + 5-Methoxy-2-methyl-3-(all-trans-polyprenyl)benzene-1,4-diol (R09737, EC 2.1.1.201). Catalysed by demethylmenaquinone methyltransferase / 2-methoxy-6-polyprenyl-1,4-benzoquinol methylase: ubiE (N8A98_08475).
8. 5-Methoxy-2-methyl-3-(all-trans-polyprenyl)benzene-1,4-diol => 3-Demethylubiquinol. Reaction R12067. No gene is listed for this step.
9. 3-Demethylubiquinol => Ubiquinol. S-Adenosyl-L-methionine + 3-Demethylubiquinol <=> S-Adenosyl-L-homocysteine + Ubiquinol (R12657, EC 2.1.1.64). Catalysed by 2-polyprenyl-6-hydroxyphenyl methylase / 3-demethylubiquinone-9 3-methyltransferase: ubiG.

Pyridoxal phosphate biosynthesis, erythrose-4P => pyridoxal-P (module M00124, partly present)
1. D-Erythrose 4-phosphate <=> 4-Phospho-D-erythronate. Reaction R01825. No gene is listed for this step.
2. 4-Phospho-D-erythronate <=> 2-Oxo-3-hydroxy-4-phosphobutanoate. Reaction R04210. No gene is listed for this step.
3. 2-Oxo-3-hydroxy-4-phosphobutanoate <=> O-Phospho-4-hydroxy-L-threonine. O-Phospho-4-hydroxy-L-threonine + 2-Oxoglutarate <=> 2-Oxo-3-hydroxy-4-phosphobutanoate + L-Glutamate (R05085, EC 2.6.1.52). Catalysed by phosphoserine aminotransferase: N8A98_13095.
4. O-Phospho-4-hydroxy-L-threonine => 2-Amino-3-oxo-4-phosphonooxybutyrate. O-Phospho-4-hydroxy-L-threonine + NAD+ <=> 2-Amino-3-oxo-4-phosphonooxybutyrate + NADH + H+ (R05681, EC 1.1.1.262). Catalysed by 4-hydroxythreonine-4-phosphate dehydrogenase: pdxA (N8A98_22015).
5. 2-Amino-3-oxo-4-phosphonooxybutyrate => 3-Amino-2-oxopropyl phosphate. 2-Amino-3-oxo-4-phosphonooxybutyrate <=> 3-Amino-2-oxopropyl phosphate + CO2 (R07406, EC 1.1.1.262). Catalysed by 4-hydroxythreonine-4-phosphate dehydrogenase: pdxA.
6. 3-Amino-2-oxopropyl phosphate => Pyridoxine phosphate. 3-Amino-2-oxopropyl phosphate + 1-Deoxy-D-xylulose 5-phosphate <=> Pyridoxine phosphate + Orthophosphate + 2 H2O (R05838, EC 2.6.99.2). Catalysed by pyridoxine 5-phosphate synthase: N8A98_16255.
7. Pyridoxine phosphate => Pyridoxal phosphate. Pyridoxine phosphate + Oxygen <=> Hydrogen peroxide + Pyridoxal phosphate (R00278, EC 1.4.3.5). Catalysed by pyridoxamine 5'-phosphate oxidase: pdxH (N8A98_04090).

Pantothenate biosynthesis, valine/L-aspartate => pantothenate (module M00119, partly present)
1. L-Valine <=> 3-Methyl-2-oxobutanoic acid. L-Valine + 2-Oxoglutarate <=> 3-Methyl-2-oxobutanoic acid + L-Glutamate (R01214, EC 2.6.1.42). Catalysed by branched-chain amino acid aminotransferase: N8A98_14965.
2. 3-Methyl-2-oxobutanoic acid => 2-Dehydropantoate. 5,10-Methylenetetrahydrofolate + 3-Methyl-2-oxobutanoic acid + H2O <=> Tetrahydrofolate + 2-Dehydropantoate (R01226, EC 2.1.2.11). Catalysed by 3-methyl-2-oxobutanoate hydroxymethyltransferase: panB (N8A98_07785).
3. 2-Dehydropantoate => (R)-Pantoate. (R)-Pantoate + NADP+ <=> 2-Dehydropantoate + NADPH + H+ (R02472, EC 1.1.1.169). Catalysed by 2-dehydropantoate 2-reductase: N8A98_14135.
4. New starting compound: L-Aspartate => beta-Alanine. Reaction R00489. No gene is listed for this step.
5. (R)-Pantoate + beta-Alanine => Pantothenate. ATP + (R)-Pantoate + beta-Alanine <=> AMP + Diphosphate + Pantothenate (R02473, EC 6.3.2.1). Catalysed by pantoate--beta-alanine ligase: panC (N8A98_07795).

C1-unit interconversion, prokaryotes (module M00140, partly present)
1. Tetrahydrofolate => 5,10-Methylenetetrahydrofolate. 5,10-Methylenetetrahydrofolate + Glycine + H2O <=> Tetrahydrofolate + L-Serine (R00945, EC 2.1.2.1). Catalysed by glycine hydroxymethyltransferase: N8A98_21710.
2. 5,10-Methylenetetrahydrofolate <=> 5,10-Methenyltetrahydrofolate. 5,10-Methylenetetrahydrofolate + NADP+ <=> 5,10-Methenyltetrahydrofolate + NADPH (R01220, EC 1.5.1.5). Catalysed by methylenetetrahydrofolate dehydrogenase (NADP+) / methenyltetrahydrofolate cyclohydrolase: N8A98_20060, N8A98_22585, N8A98_22615.
3. 5,10-Methenyltetrahydrofolate <=> 10-Formyltetrahydrofolate. 5,10-Methenyltetrahydrofolate + H2O <=> 10-Formyltetrahydrofolate + H+ (R01655, EC 3.5.4.9). Catalysed by methylenetetrahydrofolate dehydrogenase (NADP+) / methenyltetrahydrofolate cyclohydrolase: N8A98_20060, N8A98_22585, N8A98_22615.
4. 10-Formyltetrahydrofolate => Tetrahydrofolate. Reaction R00943. No gene is listed for this step.

Further reactions
  GTP => 2,5-Diamino-6-(5-phospho-D-ribosylamino)pyrimidin-4(3H)-one. GTP + 4 H2O <=> Formate + 2,5-Diamino-6-(5-phospho-D-ribosylamino)pyrimidin-4(3H)-one + 2 Orthophosphate (R00425, EC 3.5.4.25). Catalysed by 3,4-dihydroxy 2-butanone 4-phosphate synthase / GTP cyclohydrolase II: ribB (N8A98_16940).
  2,5-Diamino-6-(5-phospho-D-ribosylamino)pyrimidin-4(3H)-one => 5-Amino-6-(5'-phosphoribosylamino)uracil. 2,5-Diamino-6-(5-phospho-D-ribosylamino)pyrimidin-4(3H)-one + H2O <=> 5-Amino-6-(5'-phosphoribosylamino)uracil + Ammonia (R03459, EC 3.5.4.26). Catalysed by diaminohydroxyphosphoribosylaminopyrimidine deaminase / 5-amino-6-(5-phosphoribosylamino)uracil reductase: ribD (N8A98_21700).
  5-Amino-6-(5'-phosphoribosylamino)uracil => 5-Amino-6-(5'-phospho-D-ribitylamino)uracil. 5-Amino-6-(5'-phospho-D-ribitylamino)uracil + NADP+ <=> 5-Amino-6-(5'-phosphoribosylamino)uracil + NADPH + H+ (R03458, EC 1.1.1.193). Catalysed by diaminohydroxyphosphoribosylaminopyrimidine deaminase / 5-amino-6-(5-phosphoribosylamino)uracil reductase: ribD.
  D-Ribulose 5-phosphate => L-3,4-Dihydroxybutan-2-one 4-phosphate. D-Ribulose 5-phosphate <=> L-3,4-Dihydroxybutan-2-one 4-phosphate + Formate (R07281, EC 4.1.99.12). Catalysed by 3,4-dihydroxy 2-butanone 4-phosphate synthase / GTP cyclohydrolase II: ribB.
  5-Amino-6-(1-D-ribitylamino)uracil + L-3,4-Dihydroxybutan-2-one 4-phosphate => 6,7-Dimethyl-8-(D-ribityl)lumazine. 5-Amino-6-(1-D-ribitylamino)uracil + L-3,4-Dihydroxybutan-2-one 4-phosphate <=> 6,7-Dimethyl-8-(D-ribityl)lumazine + 2 H2O + Orthophosphate (R04457, EC 2.5.1.78). Catalysed by 6,7-dimethyl-8-ribityllumazine synthase: N8A98_21690.
  Riboflavin => FMN. ATP + Riboflavin <=> ADP + FMN (R00549, EC 2.7.1.26). Catalysed by riboflavin kinase / FMN adenylyltransferase: N8A98_04830.
  FMN => FAD. ATP + FMN <=> Diphosphate + FAD (R00161, EC 2.7.7.2). Catalysed by riboflavin kinase / FMN adenylyltransferase: N8A98_04830.
  4-Amino-5-hydroxymethyl-2-methylpyrimidine diphosphate + 2-(2-Carboxy-4-methylthiazol-5-yl)ethyl phosphate => Thiamin monophosphate. 4-Amino-5-hydroxymethyl-2-methylpyrimidine diphosphate + 2-(2-Carboxy-4-methylthiazol-5-yl)ethyl phosphate <=> Thiamin monophosphate + Diphosphate + CO2 (R10712, EC 2.5.1.3). Catalysed by thiamine-phosphate pyrophosphorylase: N8A98_12600.
  Demethylmenaquinol => Menaquinol. Demethylmenaquinol + S-Adenosyl-L-methionine <=> Menaquinol + S-Adenosyl-L-homocysteine (R09736, EC 2.1.1.163). Catalysed by demethylmenaquinone methyltransferase / 2-methoxy-6-polyprenyl-1,4-benzoquinol methylase: ubiE.
  Coproporphyrin III => Fe-coproporphyrin III. Fe-coproporphyrin III + 2 H+ <=> Coproporphyrin III + Fe2+ (R11329, EC 4.99.1.9). Catalysed by protoporphyrin/coproporphyrin ferrochelatase: hemH.
  L-Formylkynurenine => L-Kynurenine. L-Formylkynurenine + H2O <=> Formate + L-Kynurenine (R01959, EC 3.5.1.9). Catalysed by arylformamidase: N8A98_19870.
  D-Fructose 6-phosphate => D-Mannose 6-phosphate. D-Mannose 6-phosphate <=> D-Fructose 6-phosphate (R00772, EC 5.3.1.8). Catalysed by mannose-6-phosphate isomerase: N8A98_01810.
  Glycine => 5-Aminolevulinate. Succinyl-CoA + Glycine <=> 5-Aminolevulinate + CoA + CO2 (R00830, EC 2.3.1.37). Catalysed by 5-aminolevulinate synthase: hemA (N8A98_05340).
  Sirohydrochlorin => Siroheme. Siroheme + 2 H+ <=> Fe2+ + Sirohydrochlorin (R02864, EC 4.99.1.4). Catalysed by uroporphyrin-III C-methyltransferase / precorrin-2 dehydrogenase / sirohydrochlorin ferrochelatase: cysG.
  Dihydropteroate => Dihydrofolate. ATP + Dihydropteroate + L-Glutamate <=> ADP + Orthophosphate + Dihydrofolate (R02237, EC 6.3.2.12, 6.3.2.17). Catalysed by dihydrofolate synthase / folylpolyglutamate synthase: N8A98_09005.
  Dihydrofolate <=> Tetrahydrofolate. Tetrahydrofolate + NAD+ <=> Dihydrofolate + NADH + H+ (R00936, EC 1.5.1.3). Catalysed by dihydrofolate reductase: N8A98_16180.
  Dihydrofolate <=> Tetrahydrofolate. Tetrahydrofolate + NADP+ <=> Dihydrofolate + NADPH + H+ (R00939, EC 1.5.1.3). Catalysed by dihydrofolate reductase: N8A98_16180.
  D-Glucose 1-phosphate => UDP-glucose. UTP + D-Glucose 1-phosphate <=> Diphosphate + UDP-glucose (R00289, EC 2.7.7.9). Catalysed by UTP--glucose-1-phosphate uridylyltransferase: galU (N8A98_11565).
  UDP-glucose => UDP-glucuronate. UDP-glucose + H2O + 2 NAD+ <=> UDP-glucuronate + 2 NADH + 2 H+ (R00286, EC 1.1.1.22). Catalysed by UDPglucose 6-dehydrogenase: N8A98_08210, N8A98_17610.
  L-Gulonate => L-Gulono-1,4-lactone. L-Gulono-1,4-lactone + H2O <=> L-Gulonate (R02933, EC 3.1.1.17). Catalysed by gluconolactonase: N8A98_11490.
  Thiamine => Thiamin diphosphate. ATP + Thiamine <=> AMP + Thiamin diphosphate (R00619, EC 2.7.6.2). Catalysed by thiamine pyrophosphokinase: N8A98_13135.
  L-Glutamine => Carbamoyl phosphate. 2 ATP + L-Glutamine + HCO3- + H2O <=> 2 ADP + Orthophosphate + L-Glutamate + Carbamoyl phosphate (R00575, EC 6.3.5.5). Catalysed by carbamoyl-phosphate synthase large subunit: carB (N8A98_15335); carbamoyl-phosphate synthase small subunit: carA (N8A98_15425).
  Carbamoyl phosphate => N-Carbamoyl-L-aspartate. Carbamoyl phosphate + L-Aspartate <=> Orthophosphate + N-Carbamoyl-L-aspartate (R01397, EC 2.1.3.2). Catalysed by aspartate carbamoyltransferase catalytic subunit: N8A98_19385.
  N-Carbamoyl-L-aspartate => (S)-Dihydroorotate. (S)-Dihydroorotate + H2O <=> N-Carbamoyl-L-aspartate (R01993, EC 3.5.2.3). Catalysed by dihydroorotase: N8A98_04190, pyrC (N8A98_19390).
  (S)-Dihydroorotate => Orotate. (S)-Dihydroorotate + Quinone <=> Orotate + Hydroquinone (R01868, EC 1.3.5.2). Catalysed by dihydroorotate dehydrogenase: N8A98_05425.
  Orotidine 5'-phosphate => UMP. Orotidine 5'-phosphate <=> UMP + CO2 (R00965, EC 4.1.1.23). Catalysed by orotidine-5'-phosphate decarboxylase: pyrF (N8A98_09350).
  3-Aminopropanal => beta-Alanine. 3-Aminopropanal + NAD+ + H2O <=> beta-Alanine + NADH + H+ (R00904, EC 1.2.1.3). Catalysed by aldehyde dehydrogenase (NAD+): N8A98_06195.
  Phylloquinone => Phylloquinol. Phylloquinone + NADH + H+ <=> Phylloquinol + NAD+ (R03816, EC 1.6.5.2). Catalysed by NAD(P)H dehydrogenase (quinone): N8A98_00815, N8A98_20775.
  Heme => Heme O. Heme + H2O + trans,trans-Farnesyl diphosphate <=> Heme O + Diphosphate (R07411, EC 2.5.1.141). Catalysed by heme o synthase: N8A98_04535.
  Heme O => Heme A. Heme O + H2O + 2 Acceptor <=> Heme A + 2 Reduced acceptor (R07412, EC 1.17.99.9). Catalysed by heme a synthase: N8A98_21465.
  GTP => 7,8-Dihydroneopterin 3'-triphosphate. GTP + H2O <=> 7,8-Dihydroneopterin 3'-triphosphate + Formate (R00424, EC 3.5.4.16). Catalysed by GTP cyclohydrolase IA: folE (N8A98_17455).
  4-Methyl-5-(2-phosphooxyethyl)thiazole + 4-Amino-5-hydroxymethyl-2-methylpyrimidine diphosphate => Thiamin monophosphate. 4-Amino-5-hydroxymethyl-2-methylpyrimidine diphosphate + 4-Methyl-5-(2-phosphooxyethyl)thiazole <=> Diphosphate + Thiamin monophosphate (R03223, EC 2.5.1.3). Catalysed by thiamine-phosphate pyrophosphorylase: N8A98_12600.
  Menaquinone => Menaquinol. Menaquinone + H+ + NADH <=> Menaquinol + NAD+ (R02964, EC 1.6.5.2). Catalysed by NAD(P)H dehydrogenase (quinone): N8A98_00815, N8A98_20775.
  NAD+ => NADP+. ATP + NAD+ <=> ADP + NADP+ (R00104, EC 2.7.1.23). Catalysed by NAD+ kinase: N8A98_17640.
  Dihydrofolate <=> Folate. Dihydrofolate + NAD+ <=> Folate + NADH + H+ (R02235, EC 1.5.1.3). Catalysed by dihydrofolate reductase: N8A98_16180.
  Folate => Tetrahydrofolate. Tetrahydrofolate + 2 NAD+ <=> Folate + 2 NADH + 2 H+ (R00937, EC 1.5.1.3). Catalysed by dihydrofolate reductase: N8A98_16180.
  Tetrahydrofolate <=> THF-L-glutamate. ATP + Tetrahydrofolate + L-Glutamate <=> ADP + Orthophosphate + THF-L-glutamate (R00942, EC 6.3.2.17). Catalysed by dihydrofolate synthase / folylpolyglutamate synthase: N8A98_09005.
  Folate => Tetrahydrofolate. Tetrahydrofolate + 2 NADP+ <=> Folate + 2 NADPH + 2 H+ (R00940, EC 1.5.1.3). Catalysed by dihydrofolate reductase: N8A98_16180.
  Dihydrofolate <=> Folate. Dihydrofolate + NADP+ <=> Folate + NADPH + H+ (R02236, EC 1.5.1.3). Catalysed by dihydrofolate reductase: N8A98_16180.
  UDP-glucuronate <=> UDP-D-galacturonate (R01385, EC 5.1.3.6). Catalysed by UDP-glucuronate 4-epimerase: N8A98_17490.
  Enzyme N6-(dihydrolipoyl)lysine <=> Enzyme N6-(lipoyl)lysine. Enzyme N6-(dihydrolipoyl)lysine + NAD+ <=> Enzyme N6-(lipoyl)lysine + NADH + H+ (R07618, EC 1.8.1.4). Catalysed by dihydrolipoyl dehydrogenase: lpdA (N8A98_13760), lpdA (N8A98_19215).
  L-Methionine => S-Adenosyl-L-methionine. Orthophosphate + Diphosphate + S-Adenosyl-L-methionine <=> ATP + L-Methionine + H2O (R00177, EC 2.5.1.6). Catalysed by S-adenosylmethionine synthetase: metK (N8A98_08865).
  Nicotinamide => Nicotinate. Nicotinamide + H2O <=> Nicotinate + Ammonia (R01268, EC 3.5.1.19). Catalysed by nicotinamidase/pyrazinamidase: pncA (N8A98_09315).
  Nicotinate => Nicotinate D-ribonucleotide. Nicotinate D-ribonucleotide + Diphosphate + ADP + Orthophosphate <=> Nicotinate + 5-Phospho-alpha-D-ribose 1-diphosphate + ATP + H2O + H+ (R01724, EC 6.3.4.21). Catalysed by nicotinate phosphoribosyltransferase: pncB (N8A98_08905).
  Cob(I)alamin => Cobamide coenzyme. ATP + Cob(I)alamin <=> Triphosphate + Cobamide coenzyme (R01492, EC 2.5.1.17). Catalysed by cob(I)alamin adenosyltransferase: N8A98_10960; cob(I)alamin adenosyltransferase: cobO.
  L-Cysteine => [Enzyme]-S-sulfanylcysteine. [Enzyme]-cysteine + L-Cysteine <=> [Enzyme]-S-sulfanylcysteine + L-Alanine (R07460, EC 2.8.1.7). Catalysed by cysteine desulfurase: N8A98_02475, N8A98_18955.
  Reduced FMN => Dimethylbenzimidazole. Reduced FMN + Oxygen <=> Dimethylbenzimidazole + D-Erythrose 4-phosphate + H2O (R09083, EC 1.13.11.79). Catalysed by 5,6-dimethylbenzimidazole synthase: bluB (N8A98_04085).
  7,8-Dihydrobiopterin => Tetrahydrobiopterin. Tetrahydrobiopterin + NADP+ <=> 7,8-Dihydrobiopterin + NADPH + H+ (R11765, EC 1.5.1.3). Catalysed by dihydrofolate reductase: N8A98_16180.
  THF-polyglutamate <=> THF-polyglutamate. ATP + THF-polyglutamate(n) + L-Glutamate <=> ADP + Orthophosphate + THF-polyglutamate(n+1) (R04241, EC 6.3.2.17). Catalysed by dihydrofolate synthase / folylpolyglutamate synthase: N8A98_09005.

Modules complete in this genome
  Adenine ribonucleotide biosynthesis, IMP => ADP,ATP (M00049)
  Pyrimidine ribonucleotide biosynthesis, UMP => UDP/UTP,CDP/CTP (M00052)
  NAD biosynthesis, aspartate => quinolinate => NAD (M00115)
  Glutathione biosynthesis, glutamate => glutathione (M00118)
  Coenzyme A biosynthesis, pantothenate => CoA (M00120)
  Lipoic acid biosynthesis, plants and bacteria, octanoyl-ACP => dihydrolipoyl-E2/H (M00881)
  Molybdenum cofactor biosynthesis, GTP => molybdenum cofactor (M00880)
  Cobalamin biosynthesis, aerobic, uroporphyrinogen III => precorrin 2 => cobyrinate a,c-diamide (M00925)
